Dehalococcoides_ethenogenes_195_SEED_model (yw595/SEED): XXBOB
Organism: Dehalococcoides mccartyi 195
5 reactions and 6 genes.
The model file names no subsystems; reactions are grouped by the subsystem or pathway that their identifiers have in BiGG, VMH, KEGG or MetaCyc, so a group may be only a fragment of its pathway.

1. 5-Amino-2-oxopentanoate:2-oxoglutarate aminotransferase (rxn02320), EC 2.6.1.9
   2-Oxoglutarate + L-histidinol-phosphate <=> L-Glutamate + imidazole acetol-phosphate  (cytosol)
   Genes: peg.942

2. 1-(5-phospho-D-ribosyl)-AMP 1,6-hydrolase (rxn02835), EC 3.5.4.19
   H2O + Phosphoribosyl-AMP <=> phosphoribosylformiminoaicar-phosphate  (cytosol)
   Genes: peg.493

3. N-(5'-Phospho-D-ribosylformimino)-5-amino-1- (rxn03175), EC 5.3.1.16
   phosphoribosylformiminoaicar-phosphate <=> phosphoribulosylformimino-AICAR-phosphate  (cytosol)
   Genes: peg.495

4. Imidazole-glycerol-3-phosphate synthase (rxn03135), EC 2.4.2.-, 4.1.3.-, 4.3.2.10
   L-Glutamine + phosphoribulosylformimino-AICAR-phosphate => L-Glutamate + H+ + D-erythro-imidazol-glycerol-phosphate + AICAR  (cytosol)
   Genes: peg.1028 and peg.1031

5. D-erythro-1-(Imidazol-4-yl)glycerol 3-phosphate hydro-lyase (rxn02473), EC 4.2.1.19
   D-erythro-imidazol-glycerol-phosphate => H2O + imidazole acetol-phosphate  (cytosol)
   Genes: peg.941